Fatty acid synthesis in Acinetobacter haemolyticus NIPH 261
Subsystem of AGORA2 Acinetobacter haemolyticus NIPH 261, a genome-scale metabolic model of Acinetobacter haemolyticus NIPH 261, version 2.01. It holds 130 reactions and 26 genes.

1. enoyl-[acyl-carrier-protein] reductase (NADH) (n-C10:0) (EAR100x), EC 1.3.1.9
   H+ + NADH + trans-Dec-2-enoyl-[acyl-carrier protein] → Decanoyl-ACP (n-C10:0ACP) + NAD+  (cytosol)
   Genes: g.31235.CDS.3005
   MetaNetX MNXR68768

2. 3-oxoacyl-[acyl-carrier-protein] synthase (n-C12:0) (3OAS120), EC 2.3.1.41
   Decanoyl-ACP (n-C10:0ACP) + H+ + Malonyl-[acyl-carrier protein] → 3-Oxododecanoyl-[acyl-carrier protein] + acyl carrier protein + CO2  (cytosol)
   Genes: (unknown gene and g.31235.CDS.2301) or g.31235.CDS.2235
   MetaNetX MNXR81381

3. 3-oxoacyl-[acyl-carrier-protein] reductase (n-C12:0) (3OAR120), EC 1.1.1.100
   3-Oxododecanoyl-[acyl-carrier protein] + H+ + NADPH ⇌ (R)-3-Hydroxydodecanoyl-[acyl-carrier protein] + NADP+  (cytosol)
   Genes: g.31235.CDS.1137 or g.31235.CDS.2822 or g.31235.CDS.3111 or g.31235.CDS.1529 or g.31235.CDS.899 or g.31235.CDS.1255
   MetaNetX MNXR68184

4. Fatty-acyl-ACP synthase (n-C14:0ACP), reversed (FAS140ACPrev)
   acyl carrier protein + CO2 + H2O + Myristoyl-ACP (n-C14:0ACP) + 2 NADP+ → Dodecanoyl-ACP (n-C12:0ACP) + 3 H+ + Malonyl-[acyl-carrier protein] + 2 NADPH  (cytosol)
   MetaNetX MNXR55397

5. 3-oxoacyl-[acyl-carrier-protein] synthase (n-C14:0) (3OAS140), EC 2.3.1.41
   Dodecanoyl-ACP (n-C12:0ACP) + H+ + Malonyl-[acyl-carrier protein] → 3-Oxotetradecanoyl-[acyl-carrier protein] + acyl carrier protein + CO2  (cytosol)
   Genes: (unknown gene and g.31235.CDS.2301) or g.31235.CDS.2235
   MetaNetX MNXR81382

6. 3-oxoacyl-[acyl-carrier-protein] reductase (n-C14:0) (3OAR140), EC 1.1.1.100
   3-Oxotetradecanoyl-[acyl-carrier protein] + H+ + NADPH ⇌ (R)-3-Hydroxytetradecanoyl-[acyl-carrier protein] + NADP+  (cytosol)
   Genes: g.31235.CDS.1137 or g.31235.CDS.2822 or g.31235.CDS.1529 or g.31235.CDS.3111 or g.31235.CDS.1255 or g.31235.CDS.899
   MetaNetX MNXR68185

7. 3-oxoacyl-[acyl-carrier-protein] synthase (n-C10:0) (3OAS100), EC 2.3.1.41
   H+ + Malonyl-[acyl-carrier protein] + Octanoyl-ACP (n-C8:0ACP) → 3-Oxodecanoyl-[acyl-carrier protein] + acyl carrier protein + CO2  (cytosol)
   Genes: (g.31235.CDS.2301 and unknown gene) or g.31235.CDS.2235
   MetaNetX MNXR81380

8. 3-oxoacyl-[acyl-carrier-protein] reductase (n-C10:0) (3OAR100), EC 1.1.1.100
   3-Oxodecanoyl-[acyl-carrier protein] + H+ + NADPH ⇌ (R)-3-Hydroxydecanoyl-[acyl-carrier protein] + NADP+  (cytosol)
   Genes: g.31235.CDS.3111 or g.31235.CDS.1529 or g.31235.CDS.899 or g.31235.CDS.1255 or g.31235.CDS.1137 or g.31235.CDS.2822
   MetaNetX MNXR68183

9. 10-methyl-undecanoyl-ACPmalonyl-[acyl-carrier-protein] C-acyltransferase (decarboxylating) (3OAS10M11), EC 2.3.1.41
   10-methyl-undecanoyl-ACP + H+ + Malonyl-[acyl-carrier protein] → 12-methyl-3-oxo-tridecanoyl-ACP + acyl carrier protein + CO2  (cytosol)
   Genes: g.31235.CDS.2301 and unknown gene
   MetaNetX MNXR47572

10. 12-methyl-3-oxo-tridecanoyl-ACPNADP+ oxidoreductase (3OAR12M13), EC 1.1.1.100
   12-methyl-3-oxo-tridecanoyl-ACP + H+ + NADPH ⇌ 12-methyl-3-hydroxy-tridecanoyl-ACP + NADP+  (cytosol)
   Genes: g.31235.CDS.1137 or g.31235.CDS.2822 or g.31235.CDS.3111 or g.31235.CDS.1529 or g.31235.CDS.899 or g.31235.CDS.1255
   MetaNetX MNXR27700

11. 10-methyl-dodecanoyl-ACPmalonyl-[acyl-carrier-protein] C-acyltransferase (decarboxylating) (3OAS10M12), EC 2.3.1.41
   10-methyl-dodecanoyl-ACP + H+ + Malonyl-[acyl-carrier protein] → 12-methyl-3-oxo-tetra-decanoyl-ACP + acyl carrier protein + CO2  (cytosol)
   Genes: unknown gene and g.31235.CDS.2301
   MetaNetX MNXR47558

12. 12-methyl-3-oxo-tetra-decanoyl-ACPNADP+ oxidoreductase (3OAR12M14), EC 1.1.1.100
   12-methyl-3-oxo-tetra-decanoyl-ACP + H+ + NADPH ⇌ 12-methyl-3-hydroxy-tetra-decanoyl-ACP + NADP+  (cytosol)
   Genes: g.31235.CDS.3111 or g.31235.CDS.1529 or g.31235.CDS.899 or g.31235.CDS.1255 or g.31235.CDS.1137 or g.31235.CDS.2822
   MetaNetX MNXR27650

13. 12-methyl-3-hydroxy-tetra-decanoyl-ACP hydro-lyase (3HAD12M14), EC 4.2.1.59
   12-methyl-3-hydroxy-tetra-decanoyl-ACP → 12-methyl-trans-tetra-dec-2-enoyl-ACP + H2O  (cytosol)
   MetaNetX MNXR27651

14. 12-methyl-trans-tetra-dec-2-enoyl-ACPNAD+ oxidoreductase (A-specific) (EAR12M14x), EC 1.3.1.9
   12-methyl-trans-tetra-dec-2-enoyl-ACP + H+ + NADH → 12-methyl-tetra-decanoyl-ACP + NAD+  (cytosol)
   Genes: g.31235.CDS.3005
   MetaNetX MNXR27711

15. 12-methyl-tetra-decanoyl-ACPmalonyl-[acyl-carrier-protein] C-acyltransferase (decarboxylating) (3OAS12M14), EC 2.3.1.41
   12-methyl-tetra-decanoyl-ACP + H+ + Malonyl-[acyl-carrier protein] → 14-methyl-3-oxo-hexa-decanoyl-ACP + acyl carrier protein + CO2  (cytosol)
   Genes: g.31235.CDS.2301 and unknown gene
   MetaNetX MNXR47559

16. 14-methyl-3-oxo-hexa-decanoyl-ACPNADP+ oxidoreductase (3OAR14M16), EC 1.1.1.100
   14-methyl-3-oxo-hexa-decanoyl-ACP + H+ + NADPH ⇌ 14-methyl-3-hydroxy-hexa-decanoyl-ACP + NADP+  (cytosol)
   Genes: g.31235.CDS.1137 or g.31235.CDS.2822 or g.31235.CDS.1529 or g.31235.CDS.3111 or g.31235.CDS.1255 or g.31235.CDS.899
   MetaNetX MNXR27654

17. 14-methyl-3-hydroxy-hexa-decanoyl-ACP hydro-lyase (3HAD14M16), EC 4.2.1.59
   14-methyl-3-hydroxy-hexa-decanoyl-ACP → 14-methyl-trans-hexa-dec-2-enoyl-ACP + H2O  (cytosol)
   MetaNetX MNXR27655

18. 14-methyl-trans-hexa-dec-2-enoyl-ACPNAD+ oxidoreductase (A-specific) (EAR14M16x), EC 1.3.1.9
   14-methyl-trans-hexa-dec-2-enoyl-ACP + H+ + NADH → 14-methyl-hexa-decanoyl-ACP + NAD+  (cytosol)
   Genes: g.31235.CDS.3005
   MetaNetX MNXR27712

19. 11-methyl-dodecanoyl-ACPmalonyl-[acyl-carrier-protein] C-acyltransferase (decarboxylating) (3OAS11M12), EC 2.3.1.41
   11-methyl-dodecanoyl-ACP + H+ + Malonyl-[acyl-carrier protein] → 13-methyl-3-oxo-tetra-decanoyl-ACP + acyl carrier protein + CO2  (cytosol)
   Genes: unknown gene and g.31235.CDS.2301
   MetaNetX MNXR47565

20. 13-methyl-3-oxo-tetra-decanoyl-ACPNADP+ oxidoreductase (3OAR13M14), EC 1.1.1.100
   13-methyl-3-oxo-tetra-decanoyl-ACP + H+ + NADPH ⇌ 13-methyl-3-hydroxy-tetra-decanoyl-ACP + NADP+  (cytosol)
   Genes: g.31235.CDS.1137 or g.31235.CDS.2822 or g.31235.CDS.3111 or g.31235.CDS.1529 or g.31235.CDS.899 or g.31235.CDS.1255
   MetaNetX MNXR27675

21. 13-methyl-3-hydroxy-tetra-decanoyl-ACP hydro-lyase (3HAD13M14), EC 4.2.1.59
   13-methyl-3-hydroxy-tetra-decanoyl-ACP → 13-methyl-trans-tetra-dec-2-enoyl-ACP + H2O  (cytosol)
   MetaNetX MNXR27676

22. 13-methyl-trans-tetra-dec-2-enoyl-ACPNAD+ oxidoreductase (A-specific) (EAR13M14x), EC 1.3.1.9
   13-methyl-trans-tetra-dec-2-enoyl-ACP + H+ + NADH → 13-methyl-tetra-decanoyl-ACP + NAD+  (cytosol)
   Genes: g.31235.CDS.3005
   MetaNetX MNXR27717

23. 13-methyl-tetra-decanoyl-ACPmalonyl-[acyl-carrier-protein] C-acyltransferase (decarboxylating) (3OAS13M14), EC 2.3.1.41
   13-methyl-tetra-decanoyl-ACP + H+ + Malonyl-[acyl-carrier protein] → 15-methyl-3-oxo-hexa-decanoyl-ACP + acyl carrier protein + CO2  (cytosol)
   Genes: g.31235.CDS.2301 and unknown gene
   MetaNetX MNXR47566

24. 15-methyl-3-oxo-hexa-decanoyl-ACPNADP+ oxidoreductase (3OAR15M16), EC 1.1.1.100
   15-methyl-3-oxo-hexa-decanoyl-ACP + H+ + NADPH ⇌ 15-methyl-3-hydroxy-hexa-decanoyl-ACP + NADP+  (cytosol)
   Genes: g.31235.CDS.3111 or g.31235.CDS.1529 or g.31235.CDS.899 or g.31235.CDS.1255 or g.31235.CDS.1137 or g.31235.CDS.2822
   MetaNetX MNXR27679

25. 15-methyl-3-hydroxy-hexa-decanoyl-ACP hydro-lyase (3HAD15M16), EC 4.2.1.59
   15-methyl-3-hydroxy-hexa-decanoyl-ACP → 15-methyl-trans-hexa-dec-2-enoyl-ACP + H2O  (cytosol)
   MetaNetX MNXR27680

26. 15-methyl-trans-hexa-dec-2-enoyl-ACPNAD+ oxidoreductase (A-specific) (EAR15M16x), EC 1.3.1.9
   15-methyl-trans-hexa-dec-2-enoyl-ACP + H+ + NADH → 15-methyl-hexa-decanoyl-ACP + NAD+  (cytosol)
   Genes: g.31235.CDS.3005
   MetaNetX MNXR27718

27. 3-oxoacyl-[acyl-carrier-protein] synthase (n-C12:1) (3OAS121), EC 2.3.1.41
   cis-dec-3-enoyl-[acyl-carrier protein] (n-C10:1) + H+ + Malonyl-[acyl-carrier protein] → 3-oxo-cis-dodec-5-enoyl-[acyl-carrier protein] + acyl carrier protein + CO2  (cytosol)

28. 12-methyl-tridecanoyl-ACPmalonyl-[acyl-carrier-protein] C-acyltransferase (decarboxylating) (3OAS12M13), EC 2.3.1.41
   12-methyl-tridecanoyl-ACP + H+ + Malonyl-[acyl-carrier protein] → 14-methyl-3-oxo-pentadecanoyl-ACP + acyl carrier protein + CO2  (cytosol)
   Genes: unknown gene and g.31235.CDS.2301
   MetaNetX MNXR47573

29. 14-methyl-3-oxo-pentadecanoyl-ACPNADP+ oxidoreductase (3OAR14M15), EC 1.1.1.100
   14-methyl-3-oxo-pentadecanoyl-ACP + H+ + NADPH ⇌ 14-methyl-3-hydroxy-pentadecanoyl-ACP + NADP+  (cytosol)
   Genes: g.31235.CDS.2822 or g.31235.CDS.1137 or g.31235.CDS.1255 or g.31235.CDS.899 or g.31235.CDS.1529 or g.31235.CDS.3111
   MetaNetX MNXR27704

30. 3-oxoacyl-[acyl-carrier-protein] synthase (n-C14:1) (3OAS141), EC 2.3.1.41
   cis-dodec-5-enoyl-[acyl-carrier protein] (n-C12:1) + H+ + Malonyl-[acyl-carrier protein] → 3-oxo-cis-myristol-7-eoyl-[acyl-carrier protein] + acyl carrier protein + CO2  (cytosol)

31. 3-oxoacyl-[acyl-carrier-protein] synthase (n-C16:0) (3OAS160), EC 2.3.1.41
   H+ + Malonyl-[acyl-carrier protein] + Myristoyl-ACP (n-C14:0ACP) → 3-Oxohexadecanoyl-[acyl-carrier protein] + acyl carrier protein + CO2  (cytosol)
   Genes: (unknown gene and g.31235.CDS.2301) or g.31235.CDS.2235
   MetaNetX MNXR81383

32. 3-oxoacyl-[acyl-carrier-protein] reductase (n-C16:0) (3OAR160), EC 1.1.1.100
   3-Oxohexadecanoyl-[acyl-carrier protein] + H+ + NADPH ⇌ R-3-hydroxypalmitoyl-[acyl-carrier protein] + NADP+  (cytosol)
   Genes: g.31235.CDS.1137 or g.31235.CDS.2822 or g.31235.CDS.1529 or g.31235.CDS.3111 or g.31235.CDS.1255 or g.31235.CDS.899
   MetaNetX MNXR68186

33. 3-oxoacyl-[acyl-carrier-protein] synthase (n-C16:1) (3OAS161), EC 2.3.1.41
   H+ + Malonyl-[acyl-carrier protein] + cis-tetradec-7-enoyl-[acyl-carrier protein] (n-C14:1) → 3-oxo-cis-palm-9-eoyl-[acyl-carrier protein] + acyl carrier protein + CO2  (cytosol)

34. 3-oxoacyl-[acyl-carrier-protein] synthase (n-C18:0) (3OAS180), EC 2.3.1.41
   H+ + Malonyl-[acyl-carrier protein] + Palmitoyl-ACP (n-C16:0ACP) → 3-Oxooctadecanoyl-[acyl-carrier protein] + acyl carrier protein + CO2  (cytosol)
   Genes: g.31235.CDS.2301 and unknown gene
   MetaNetX MNXR79893

35. 3-oxoacyl-[acyl-carrier-protein] reductase (n-C18:0) (3OAR180), EC 1.1.1.100
   3-Oxooctadecanoyl-[acyl-carrier protein] + H+ + NADPH ⇌ (R)-3-Hydroxyoctadecanoyl-[acyl-carrier protein] + NADP+  (cytosol)
   Genes: g.31235.CDS.1529 or g.31235.CDS.3111 or g.31235.CDS.1255 or g.31235.CDS.899 or g.31235.CDS.1137 or g.31235.CDS.2822
   MetaNetX MNXR27735

36. 3-oxoacyl-[acyl-carrier-protein] synthase (n-C18:1) (3OAS181), EC 2.3.1.41
   H+ + cis-hexadec-9-enoyl-[acyl-carrier protein] (n-C16:1) + Malonyl-[acyl-carrier protein] → 3-oxo-cis-vacc-11-enoyl-[acyl-carrier protein] + acyl carrier protein + CO2  (cytosol)

37. 2-methylpropionyl-ACPmalonyl-[acyl-carrier-protein] C-acyltransferase (decarboxylating) (3OAS2M3), EC 2.3.1.41
   2-methylpropionyl-ACP,isobutyryl-ACP + H+ + Malonyl-[acyl-carrier protein] → 4-methyl-3-oxo-pentanoyl-ACP + acyl carrier protein + CO2  (cytosol)
   Genes: g.31235.CDS.2301 and unknown gene
   MetaNetX MNXR47568

38. 4-methyl-3-oxo-pentanoyl-ACPNADP+ oxidoreductase (3OAR4M5), EC 1.1.1.100
   4-methyl-3-oxo-pentanoyl-ACP + H+ + NADPH ⇌ 4-methyl-3-hydroxy-pentanoyl-ACP + NADP+  (cytosol)
   Genes: g.31235.CDS.1255 or g.31235.CDS.899 or g.31235.CDS.1529 or g.31235.CDS.3111 or g.31235.CDS.2822 or g.31235.CDS.1137
   MetaNetX MNXR27684

39. 3-methylbutanoyl-ACPmalonyl-[acyl-carrier-protein] C-acyltransferase (decarboxylating) (3OAS3M4), EC 2.3.1.41
   3-methylbutanoyl-ACP,isovaleryl-ACP + H+ + Malonyl-[acyl-carrier protein] → 5-methyl-3-oxo-hexanoyl-ACP + acyl carrier protein + CO2  (cytosol)
   Genes: unknown gene and g.31235.CDS.2301
   MetaNetX MNXR47561

40. 5-methyl-3-oxo-hexanoyl-ACPNADP+ oxidoreductase (3OAR5M6), EC 1.1.1.100
   5-methyl-3-oxo-hexanoyl-ACP + H+ + NADPH ⇌ 5-methyl-3-hydroxy-hexanoyl-ACP + NADP+  (cytosol)
   Genes: g.31235.CDS.1529 or g.31235.CDS.3111 or g.31235.CDS.1255 or g.31235.CDS.899 or g.31235.CDS.1137 or g.31235.CDS.2822
   MetaNetX MNXR27659

41. 5-methyl-3-hydroxy-hexanoyl-ACP hydro-lyase (3HAD5M6), EC 4.2.1.59
   5-methyl-3-hydroxy-hexanoyl-ACP → 5-methyl-trans-hex-2-enoyl-ACP + H2O  (cytosol)
   MetaNetX MNXR27660

42. 5-methyl-trans-hex-2-enoyl-ACPNAD+ oxidoreductase (A-specific) (EAR5M6x), EC 1.3.1.9
   5-methyl-trans-hex-2-enoyl-ACP + H+ + NADH → 5-methyl-hexanoyl-ACP + NAD+  (cytosol)
   Genes: g.31235.CDS.3005
   MetaNetX MNXR27713

43. 5-methyl-hexanoyl-ACPmalonyl-[acyl-carrier-protein] C-acyltransferase (decarboxylating) (3OAS5M6), EC 2.3.1.41
   5-methyl-hexanoyl-ACP + H+ + Malonyl-[acyl-carrier protein] → 7-methyl-3-oxo-octanoyl-ACP + acyl carrier protein + CO2  (cytosol)
   Genes: unknown gene and g.31235.CDS.2301
   MetaNetX MNXR47562

44. 7-methyl-3-oxo-octanoyl-ACPNADP+ oxidoreductase (3OAR7M8), EC 1.1.1.100
   7-methyl-3-oxo-octanoyl-ACP + H+ + NADPH ⇌ 7-methyl-3-hydroxy-octanoyl-ACP + NADP+  (cytosol)
   Genes: g.31235.CDS.3111 or g.31235.CDS.1529 or g.31235.CDS.899 or g.31235.CDS.1255 or g.31235.CDS.1137 or g.31235.CDS.2822
   MetaNetX MNXR27663

45. 7-methyl-3-hydroxy-octanoyl-ACP hydro-lyase (3HAD7M8), EC 4.2.1.59
   7-methyl-3-hydroxy-octanoyl-ACP → 7-methyl-trans-oct-2-enoyl-ACP + H2O  (cytosol)
   MetaNetX MNXR27664

46. 7-methyl-trans-oct-2-enoyl-ACPNAD+ oxidoreductase (A-specific) (EAR7M8x), EC 1.3.1.9
   7-methyl-trans-oct-2-enoyl-ACP + H+ + NADH → 7-methyl-octanoyl-ACP + NAD+  (cytosol)
   Genes: g.31235.CDS.3005
   MetaNetX MNXR27714

47. 7-methyl-octanoyl-ACPmalonyl-[acyl-carrier-protein] C-acyltransferase (decarboxylating) (3OAS7M8), EC 2.3.1.41
   7-methyl-octanoyl-ACP + H+ + Malonyl-[acyl-carrier protein] → 9-methyl-3-oxo-decanoyl-ACP + acyl carrier protein + CO2  (cytosol)
   Genes: g.31235.CDS.2301 and unknown gene
   MetaNetX MNXR47563

48. 9-methyl-3-oxo-decanoyl-ACPNADP+ oxidoreductase (3OAR9M10), EC 1.1.1.100
   9-methyl-3-oxo-decanoyl-ACP + H+ + NADPH ⇌ 9-methyl-3-hydroxy-decanoyl-ACP + NADP+  (cytosol)
   Genes: g.31235.CDS.2822 or g.31235.CDS.1137 or g.31235.CDS.899 or g.31235.CDS.1255 or g.31235.CDS.3111 or g.31235.CDS.1529
   MetaNetX MNXR27667

49. 9-methyl-3-hydroxy-decanoyl-ACP hydro-lyase (3HAD9M10), EC 4.2.1.59
   9-methyl-3-hydroxy-decanoyl-ACP → 9-methyl-trans-dec-2-enoyl-ACP + H2O  (cytosol)
   MetaNetX MNXR27668

50. 9-methyl-trans-dec-2-enoyl-ACPNAD+ oxidoreductase (A-specific) (EAR9M10x), EC 1.3.1.9
   9-methyl-trans-dec-2-enoyl-ACP + H+ + NADH → 9-methyl-decanoyl-ACP + NAD+  (cytosol)
   Genes: g.31235.CDS.3005
   MetaNetX MNXR27715

51. 9-methyl-decanoyl-ACPmalonyl-[acyl-carrier-protein] C-acyltransferase (decarboxylating) (3OAS9M10), EC 2.3.1.41
   9-methyl-decanoyl-ACP + H+ + Malonyl-[acyl-carrier protein] → 11-methyl-3-oxo-dodecanoyl-ACP + acyl carrier protein + CO2  (cytosol)
   Genes: unknown gene and g.31235.CDS.2301
   MetaNetX MNXR47564

52. 11-methyl-3-oxo-dodecanoyl-ACPNADP+ oxidoreductase (3OAR11M12), EC 1.1.1.100
   11-methyl-3-oxo-dodecanoyl-ACP + H+ + NADPH ⇌ 11-methyl-3-hydroxy-dodecanoyl-ACP + NADP+  (cytosol)
   Genes: g.31235.CDS.899 or g.31235.CDS.1255 or g.31235.CDS.3111 or g.31235.CDS.1529 or g.31235.CDS.2822 or g.31235.CDS.1137
   MetaNetX MNXR27671

53. 11-methyl-3-hydroxy-dodecanoyl-ACP hydro-lyase (3HAD11M12), EC 4.2.1.59
   11-methyl-3-hydroxy-dodecanoyl-ACP → 11-methyl-trans-dodec-2-enoyl-ACP + H2O  (cytosol)
   MetaNetX MNXR27672

54. 11-methyl-trans-dodec-2-enoyl-ACPNAD+ oxidoreductase (A-specific) (EAR11M12x), EC 1.3.1.9
   11-methyl-trans-dodec-2-enoyl-ACP + H+ + NADH → 11-methyl-dodecanoyl-ACP + NAD+  (cytosol)
   Genes: g.31235.CDS.3005
   MetaNetX MNXR27716

55. 4-methyl-3-oxo-hexanoyl-ACPmalonyl-[acyl-carrier-protein] C-acyltransferase (decarboxylating) (3OAS4M3O6), EC 2.3.1.41
   2-methylbutanoyl-ACP,2-methylbutyryl-ACP + H+ + Malonyl-[acyl-carrier protein] → 4-methyl-3-oxo-hexanoyl-ACP + acyl carrier protein + CO2  (cytosol)
   Genes: unknown gene and g.31235.CDS.2301
   MetaNetX MNXR47554

56. 4-methyl-3-oxo-hexanoyl-ACPNADP+ oxidoreductase (3OAR4M6), EC 1.1.1.100
   4-methyl-3-oxo-hexanoyl-ACP + H+ + NADPH ⇌ 4-methyl-3-hydroxy-hexanoyl-ACP + NADP+  (cytosol)
   Genes: g.31235.CDS.2822 or g.31235.CDS.1137 or g.31235.CDS.899 or g.31235.CDS.1255 or g.31235.CDS.3111 or g.31235.CDS.1529
   MetaNetX MNXR27634

57. 4-methyl-3-hydroxy-hexanoyl-ACP hydro-lyase (3HAD4M6), EC 4.2.1.59
   4-methyl-3-hydroxy-hexanoyl-ACP → 4-methyl-trans-hex-2-enoyl-ACP + H2O  (cytosol)
   MetaNetX MNXR27635

58. 4-methyl-trans-hex-2-enoyl-ACPNAD+ oxidoreductase (A-specific) (EAR4M6x), EC 1.3.1.9
   4-methyl-trans-hex-2-enoyl-ACP + H+ + NADH → 4-methyl-hexanoyl-ACP + NAD+  (cytosol)
   Genes: g.31235.CDS.3005
   MetaNetX MNXR27707

59. 4-methyl-hexanoyl-ACPmalonyl-[acyl-carrier-protein] C-acyltransferase (decarboxylating) (3OAS4M6), EC 2.3.1.41
   4-methyl-hexanoyl-ACP + H+ + Malonyl-[acyl-carrier protein] → 6-methyl-3-oxo-octanoyl-ACP + acyl carrier protein + CO2  (cytosol)
   Genes: unknown gene and g.31235.CDS.2301
   MetaNetX MNXR47555

60. 6-methyl-3-oxo-octanoyl-ACPNADP+ oxidoreductase (3OAR6M8), EC 1.1.1.100
   6-methyl-3-oxo-octanoyl-ACP + H+ + NADPH ⇌ 6-methyl-3-hydroxy-octanoyl-ACP + NADP+  (cytosol)
   Genes: g.31235.CDS.1137 or g.31235.CDS.2822 or g.31235.CDS.1529 or g.31235.CDS.3111 or g.31235.CDS.1255 or g.31235.CDS.899
   MetaNetX MNXR27638

61. 6-methyl-3-hydroxy-octanoyl-ACP hydro-lyase (3HAD6M8), EC 4.2.1.59
   6-methyl-3-hydroxy-octanoyl-ACP → 6-methyl-trans-oct-2-enoyl-ACP + H2O  (cytosol)
   MetaNetX MNXR27639

62. 6-methyl-trans-oct-2-enoyl-ACPNAD+ oxidoreductase (A-specific) (EAR6M8x), EC 1.3.1.9
   6-methyl-trans-oct-2-enoyl-ACP + H+ + NADH → 6-methyl-octanoyl-ACP + NAD+  (cytosol)
   Genes: g.31235.CDS.3005
   MetaNetX MNXR27708

63. 6-methyl-octanoyl-ACPmalonyl-[acyl-carrier-protein] C-acyltransferase (decarboxylating) (3OAS6M8), EC 2.3.1.41
   6-methyl-octanoyl-ACP + H+ + Malonyl-[acyl-carrier protein] → 8-methyl-3-oxo-decanoyl-ACP + acyl carrier protein + CO2  (cytosol)
   Genes: unknown gene and g.31235.CDS.2301
   MetaNetX MNXR47556

64. 8-methyl-3-oxo-decanoyl-ACPNADP+ oxidoreductase (3OAR8M10), EC 1.1.1.100
   8-methyl-3-oxo-decanoyl-ACP + H+ + NADPH ⇌ 8-methyl-3-hydroxy-decanoyl-ACP + NADP+  (cytosol)
   Genes: g.31235.CDS.2822 or g.31235.CDS.1137 or g.31235.CDS.1255 or g.31235.CDS.899 or g.31235.CDS.1529 or g.31235.CDS.3111
   MetaNetX MNXR27642

65. 8-methyl-3-hydroxy-decanoyl-ACP hydro-lyase (3HAD8M10), EC 4.2.1.59
   8-methyl-3-hydroxy-decanoyl-ACP → 8-methyl-trans-dec-2-enoyl-ACP + H2O  (cytosol)
   MetaNetX MNXR27643

66. 8-methyl-trans-dec-2-enoyl-ACPNAD+ oxidoreductase (A-specific) (EAR8M10x), EC 1.3.1.9
   8-methyl-trans-dec-2-enoyl-ACP + H+ + NADH → 8-methyl-decanoyl-ACP + NAD+  (cytosol)
   Genes: g.31235.CDS.3005
   MetaNetX MNXR27709

67. 8-methyl-decanoyl-ACPmalonyl-[acyl-carrier-protein] C-acyltransferase (decarboxylating) (3OAS8M10), EC 2.3.1.41
   8-methyl-decanoyl-ACP + H+ + Malonyl-[acyl-carrier protein] → 10-methyl-3-oxo-dodecanoyl-ACP + acyl carrier protein + CO2  (cytosol)
   Genes: g.31235.CDS.2301 and unknown gene
   MetaNetX MNXR47557

68. 10-methyl-3-oxo-dodecanoyl-ACPNADP+ oxidoreductase (3OAR10M12), EC 1.1.1.100
   10-methyl-3-oxo-dodecanoyl-ACP + H+ + NADPH ⇌ 10-methyl-3-hydroxy-dodecanoyl-ACP + NADP+  (cytosol)
   Genes: g.31235.CDS.2822 or g.31235.CDS.1137 or g.31235.CDS.1255 or g.31235.CDS.899 or g.31235.CDS.1529 or g.31235.CDS.3111
   MetaNetX MNXR27646

69. 10-methyl-3-hydroxy-dodecanoyl-ACP hydro-lyase (3HAD10M12), EC 4.2.1.59
   10-methyl-3-hydroxy-dodecanoyl-ACP → 10-methyl-trans-dodec-2-enoyl-ACP + H2O  (cytosol)
   MetaNetX MNXR27647

70. 10-methyl-trans-dodec-2-enoyl-ACPNAD+ oxidoreductase (A-specific) (EAR10M12x), EC 1.3.1.9
   10-methyl-trans-dodec-2-enoyl-ACP + H+ + NADH → 10-methyl-dodecanoyl-ACP + NAD+  (cytosol)
   Genes: g.31235.CDS.3005
   MetaNetX MNXR27710

71. 4-methyl-pentanoyl-ACPmalonyl-[acyl-carrier-protein] C-acyltransferase (decarboxylating) (3OAS4M5), EC 2.3.1.41
   4-methyl-pentanoyl-ACP + H+ + Malonyl-[acyl-carrier protein] → 6-methyl-3-oxo-heptanoyl-ACP + acyl carrier protein + CO2  (cytosol)
   Genes: unknown gene and g.31235.CDS.2301
   MetaNetX MNXR47569

72. 6-methyl-3-oxo-heptanoyl-ACPNADP+ oxidoreductase (3OAR6M7), EC 1.1.1.100
   6-methyl-3-oxo-heptanoyl-ACP + H+ + NADPH ⇌ 6-methyl-3-hydroxy-heptanoyl-ACP + NADP+  (cytosol)
   Genes: g.31235.CDS.1137 or g.31235.CDS.2822 or g.31235.CDS.1529 or g.31235.CDS.3111 or g.31235.CDS.1255 or g.31235.CDS.899
   MetaNetX MNXR27688

73. 3-oxoacyl-[acyl-carrier-protein] synthase (n-C6:0) (3OAS60), EC 2.3.1.41
   Butyryl-ACP (n-C4:0ACP) + H+ + Malonyl-[acyl-carrier protein] → 3-Oxohexanoyl-[acyl-carrier protein] + acyl carrier protein + CO2  (cytosol)
   Genes: (unknown gene and g.31235.CDS.2301) or g.31235.CDS.2235
   MetaNetX MNXR81385

74. 3-oxoacyl-[acyl-carrier-protein] reductase (n-C6:0) (3OAR60), EC 1.1.1.100
   3-Oxohexanoyl-[acyl-carrier protein] + H+ + NADPH ⇌ (R)-3-Hydroxyhexanoyl-[acyl-carrier protein] + NADP+  (cytosol)
   Genes: g.31235.CDS.1137 or g.31235.CDS.2822 or g.31235.CDS.1529 or g.31235.CDS.3111 or g.31235.CDS.1255 or g.31235.CDS.899
   MetaNetX MNXR68190

75. 6-methyl-heptanoyl-ACPmalonyl-[acyl-carrier-protein] C-acyltransferase (decarboxylating) (3OAS6M7), EC 2.3.1.41
   6-methyl-heptanoyl-ACP + H+ + Malonyl-[acyl-carrier protein] → 8-methyl-3-oxo-nonanoyl-ACP + acyl carrier protein + CO2  (cytosol)
   Genes: g.31235.CDS.2301 and unknown gene
   MetaNetX MNXR47570

76. 8-methyl-3-oxo-nonanoyl-ACPNADP+ oxidoreductase (3OAR8M9), EC 1.1.1.100
   8-methyl-3-oxo-nonanoyl-ACP + H+ + NADPH ⇌ 8-methyl-3-hydroxy-nonanoyl-ACP + NADP+  (cytosol)
   Genes: g.31235.CDS.1137 or g.31235.CDS.2822 or g.31235.CDS.3111 or g.31235.CDS.1529 or g.31235.CDS.899 or g.31235.CDS.1255
   MetaNetX MNXR27692

77. 3-oxoacyl-[acyl-carrier-protein] synthase (n-C8:0) (3OAS80), EC 2.3.1.41
   H+ + Hexanoyl-ACP (n-C6:0ACP) + Malonyl-[acyl-carrier protein] → 3-Oxooctanoyl-[acyl-carrier protein] + acyl carrier protein + CO2  (cytosol)
   Genes: (unknown gene and g.31235.CDS.2301) or g.31235.CDS.2235
   MetaNetX MNXR81386

78. 3-oxoacyl-[acyl-carrier-protein] reductase (n-C8:0) (3OAR80), EC 1.1.1.100
   3-Oxooctanoyl-[acyl-carrier protein] + H+ + NADPH ⇌ (R)-3-Hydroxyoctanoyl-[acyl-carrier protein] + NADP+  (cytosol)
   Genes: g.31235.CDS.3111 or g.31235.CDS.1529 or g.31235.CDS.899 or g.31235.CDS.1255 or g.31235.CDS.1137 or g.31235.CDS.2822
   MetaNetX MNXR68191

79. 8-methyl-nonanoyl-ACPmalonyl-[acyl-carrier-protein] C-acyltransferase (decarboxylating) (3OAS8M9), EC 2.3.1.41
   8-methyl-nonanoyl-ACP + H+ + Malonyl-[acyl-carrier protein] → 10-methyl-3-oxo-undecanoyl-ACP + acyl carrier protein + CO2  (cytosol)
   Genes: unknown gene and g.31235.CDS.2301
   MetaNetX MNXR47571

80. 10-methyl-3-oxo-undecanoyl-ACPNADP+ oxidoreductase (3OAR10M11), EC 1.1.1.100
   10-methyl-3-oxo-undecanoyl-ACP + H+ + NADPH ⇌ 10-methyl-3-hydroxy-undecanoyl-ACP + NADP+  (cytosol)
   Genes: g.31235.CDS.1137 or g.31235.CDS.2822 or g.31235.CDS.3111 or g.31235.CDS.1529 or g.31235.CDS.899 or g.31235.CDS.1255
   MetaNetX MNXR27696

81. beta-ketoacyl-ACP synthase (KAS14), EC 2.3.1.41
   Acetyl-ACP + H+ + Malonyl-[acyl-carrier protein] → acyl carrier protein + Acetoacetyl-ACP + CO2  (cytosol)
   Genes: (g.31235.CDS.2301 and unknown gene) or g.31235.CDS.2235
   MetaNetX MNXR83172

82. 3-oxoacyl-[acyl-carrier-protein] reductase (n-C4:0) (3OAR40), EC 1.1.1.100
   Acetoacetyl-ACP + H+ + NADPH ⇌ (3R)-3-Hydroxyacyl-[acyl-carrier protein] + NADP+  (cytosol)
   Genes: g.31235.CDS.1255 or g.31235.CDS.899 or g.31235.CDS.1529 or g.31235.CDS.3111 or g.31235.CDS.2822 or g.31235.CDS.1137
   MetaNetX MNXR74285

83. 10-methyl-trans-undec-2-enoyl-ACPNAD+ oxidoreductase (A-specific) (EAR10M11x), EC 1.3.1.9
   10-methyl-trans-undec-2-enoyl-ACP + H+ + NADH → 10-methyl-undecanoyl-ACP + NAD+  (cytosol)
   Genes: g.31235.CDS.3005
   MetaNetX MNXR27722

84. enoyl-[acyl-carrier-protein] reductase (NADH) (n-C12:0) (EAR120x), EC 1.3.1.9
   H+ + NADH + trans-Dodec-2-enoyl-[acyl-carrier protein] → Dodecanoyl-ACP (n-C12:0ACP) + NAD+  (cytosol)
   Genes: g.31235.CDS.3005
   MetaNetX MNXR68770

85. enoyl-[acyl-carrier-protein] reductase (NADH) (n-C12:1) (EAR121x), EC 1.3.1.9
   H+ + NADH + trans-3-cis-5-dodecenoyl-[acyl-carrier protein] → cis-dodec-5-enoyl-[acyl-carrier protein] (n-C12:1) + NAD+  (cytosol)

86. 12-methyl-trans-tridec-2-enoyl-ACPNAD+ oxidoreductase (A-specific) (EAR12M13x), EC 1.3.1.9
   12-methyl-trans-tridec-2-enoyl-ACP + H+ + NADH → 12-methyl-tridecanoyl-ACP + NAD+  (cytosol)
   Genes: g.31235.CDS.3005
   MetaNetX MNXR27723

87. enoyl-[acyl-carrier-protein] reductase (NADH) (n-C14:0) (EAR140x), EC 1.3.1.9
   H+ + NADH + trans-Tetradec-2-enoyl-[acyl-carrier protein] → Myristoyl-ACP (n-C14:0ACP) + NAD+  (cytosol)
   Genes: g.31235.CDS.3005
   MetaNetX MNXR68773

88. 14-methyl-trans-pentadec-2-enoyl-ACPNAD+ oxidoreductase (A-specific) (EAR14M15x), EC 1.3.1.9
   14-methyl-trans-pentadec-2-enoyl-ACP + H+ + NADH → 14-methyl-pentadecanoyl-ACP + NAD+  (cytosol)
   Genes: g.31235.CDS.3005
   MetaNetX MNXR27724

89. enoyl-[acyl-carrier-protein] reductase (NADH) (n-C16:0) (EAR160x), EC 1.3.1.9
   H+ + NADH + trans-Hexadec-2-enoyl-[acyl-carrier protein] → NAD+ + Palmitoyl-ACP (n-C16:0ACP)  (cytosol)
   Genes: g.31235.CDS.3005
   MetaNetX MNXR74372

90. enoyl-[acyl-carrier-protein] reductase (NADH) (n-C18:0) (EAR180x), EC 1.3.1.9
   H+ + NADH + trans-octadec-2-enoyl-[acyl-carrier protein] → NAD+ + Octadecanoyl-ACP (n-C18:0ACP)  (cytosol)
   Genes: g.31235.CDS.3005
   MetaNetX MNXR27738

91. enoyl-[acyl-carrier-protein] reductase (NADH) (n-C4:0) (EAR40x), EC 1.3.1.9
   But-2-enoyl-[acyl-carrier protein] + H+ + NADH → Butyryl-ACP (n-C4:0ACP) + NAD+  (cytosol)
   Genes: g.31235.CDS.3005

92. 4-methyl-trans-pent-2-enoyl-ACPNAD+ oxidoreductase (A-specific) (EAR4M5x), EC 1.3.1.9
   4-methyl-trans-pent-2-enoyl-ACP + H+ + NADH → 4-methyl-pentanoyl-ACP + NAD+  (cytosol)
   Genes: g.31235.CDS.3005
   MetaNetX MNXR27719

93. enoyl-[acyl-carrier-protein] reductase (NADH) (n-C6:0) (EAR60x), EC 1.3.1.9
   H+ + NADH + trans-Hex-2-enoyl-[acyl-carrier protein] → Hexanoyl-ACP (n-C6:0ACP) + NAD+  (cytosol)
   Genes: g.31235.CDS.3005
   MetaNetX MNXR68780

94. 6-methyl-trans-hept-2-enoyl-ACPNAD+ oxidoreductase (A-specific) (EAR6M7x), EC 1.3.1.9
   6-methyl-trans-hept-2-enoyl-ACP + H+ + NADH → 6-methyl-heptanoyl-ACP + NAD+  (cytosol)
   Genes: g.31235.CDS.3005
   MetaNetX MNXR27720

95. enoyl-[acyl-carrier-protein] reductase (NADH) (n-C8:0) (EAR80x), EC 1.3.1.9
   H+ + NADH + trans-Oct-2-enoyl-[acyl-carrier protein] → NAD+ + Octanoyl-ACP (n-C8:0ACP)  (cytosol)
   Genes: g.31235.CDS.3005
   MetaNetX MNXR68782

96. 8-methyl-trans-non-2-enoyl-ACPNAD+ oxidoreductase (A-specific) (EAR8M9x), EC 1.3.1.9
   8-methyl-trans-non-2-enoyl-ACP + H+ + NADH → 8-methyl-nonanoyl-ACP + NAD+  (cytosol)
   Genes: g.31235.CDS.3005
   MetaNetX MNXR27721

97. 3-hydroxyacyl-CoA dehydratase (3-hydroxyisobutyryl-CoA) (ECOAH12), EC 4.2.1.17
   2-Methylprop-2-enoyl-CoA + H2O → (S)-3-Hydroxyisobutyryl-CoA  (cytosol)
   Genes: g.31235.CDS.1599 or g.31235.CDS.856 or g.31235.CDS.3298 or g.31235.CDS.3291 or g.31235.CDS.2035
   MetaNetX MNXR32870

98. 2-Methylprop-2-enoyl-CoA (2-Methylbut-2-enoyl-CoA) (ECOAH9), EC 4.2.1.17
   2-methylcrotonoyl-CoA(4-) + H2O ⇌ (2S,3S)-3-hydroxy-2-methylbutanoyl-CoA(4-)  (cytosol)
   Genes: (g.31235.CDS.2035 or g.31235.CDS.3291 or g.31235.CDS.3298 or g.31235.CDS.856 or g.31235.CDS.1599) or g.31235.CDS.617
   MetaNetX MNXR1873

99. 3-hydroxyacyl-CoA dehydrogenase (2-Methylacetoacetyl-CoA) (HACD9), EC 1.1.1.35
   (2S,3S)-3-hydroxy-2-methylbutanoyl-CoA(4-) + NAD+ ⇌ 2-methylacetoacetyl-CoA(4-) + H+ + NADH  (cytosol)
   Genes: (g.31235.CDS.617 and (g.31235.CDS.617 or g.31235.CDS.856 or g.31235.CDS.2025)) or (g.31235.CDS.617 or g.31235.CDS.2025 or g.31235.CDS.856)
   MetaNetX MNXR2909

100. fatty-acid--CoA ligase (tetradecanoate) (FACOAL140)
   ATP + CoA + tetradecanoate (n-C14:0) ⇌ AMP + Diphosphate + Tetradecanoyl-CoA (n-C14:0CoA)  (cytosol)
   Genes: g.31235.CDS.690 or g.31235.CDS.3056 or g.31235.CDS.233
   MetaNetX MNXR99145

101. C160 Fatty Acid Activation (FACOAL160i), EC 6.2.1.3
   ATP + CoA + Hexadecanoate (n-C16:0) → AMP + Palmitoyl-CoA (n-C16:0CoA) + Diphosphate  (cytosol)
   Genes: g.31235.CDS.690 or g.31235.CDS.3056 or g.31235.CDS.233

102. Fatty-Acid- Coenzyme A Ligase (Hexadecenoate) (FACOAL161)
   ATP + CoA + Hexadecenoate (n-C16:1) ⇌ AMP + Hexadecenoyl-CoA (n-C16:1CoA) + Diphosphate  (cytosol)
   Genes: g.31235.CDS.3056 or g.31235.CDS.690 or g.31235.CDS.233
   MetaNetX MNXR99156

103. C180 Fatty Acid Activation (FACOAL180i), EC 6.2.1.3
   ATP + CoA + octadecanoate (n-C18:0) → AMP + Diphosphate + Stearoyl-CoA (n-C18:0CoA)  (cytosol)
   Genes: g.31235.CDS.233 or g.31235.CDS.690 or g.31235.CDS.3056

104. C181 Fatty Acid Activation (FACOAL181i), EC 6.2.1.3
   ATP + CoA + octadecenoate (n-C18:1) → AMP + Octadecenoyl-CoA (n-C18:1CoA) + Diphosphate  (cytosol)
   Genes: g.31235.CDS.690 or g.31235.CDS.3056 or g.31235.CDS.233

105. fatty-acid--CoA ligase (ANTEISO15) (FACOALAI15), EC 6.2.1.3
   ATP + CoA + Fatty acid (Anteiso-C15:0) ⇌ fa4coa,Anteiso-C15:0 CoA Anteisopentadecanoyl-CoA + AMP + Diphosphate  (cytosol)
   Genes: g.31235.CDS.3056 or g.31235.CDS.690 or g.31235.CDS.233
   MetaNetX MNXR27602

106. fatty-acid--CoA ligase (ANTEISO17) (FACOALAI17), EC 6.2.1.3
   ATP + CoA + Fatty acid (Anteiso-C17:0) ⇌ fa12coa,Anteiso-C17:0 CoA Anteisoheptadecanoyl-CoA + AMP + Diphosphate  (cytosol)
   Genes: g.31235.CDS.3056 or g.31235.CDS.690 or g.31235.CDS.233
   MetaNetX MNXR27605

107. fatty-acid--CoA ligase (ISO14) (FACOALI14), EC 6.2.1.3
   ATP + CoA + Fatty acid (Iso-C14:0) ⇌ AMP + fa1coa,Iso-C14:0 CoA Isotetradecanoyl-CoA + Diphosphate  (cytosol)
   Genes: g.31235.CDS.233 or g.31235.CDS.3056 or g.31235.CDS.690
   MetaNetX MNXR27601

108. fatty-acid--CoA ligase (ISO15) (FACOALI15), EC 6.2.1.3
   ATP + CoA + Fatty acid (Iso-C15:0) ⇌ AMP + fa3coa,Iso-C15:0 CoA Isopentadecanoyl-CoA + Diphosphate  (cytosol)
   Genes: g.31235.CDS.233 or g.31235.CDS.3056 or g.31235.CDS.690
   MetaNetX MNXR27603

109. fatty-acid--CoA ligase (ISO16) (FACOALI16), EC 6.2.1.3
   ATP + CoA + Fatty acid (iso-C16:0) ⇌ AMP + fa6coa,Iso-C16:0 CoA Isohexadecanoyl-CoA + Diphosphate  (cytosol)
   Genes: g.31235.CDS.3056 or g.31235.CDS.690 or g.31235.CDS.233
   MetaNetX MNXR27604

110. fatty-acid--CoA ligase (ISO17) (FACOALI17), EC 6.2.1.3
   ATP + CoA + Fatty acid (Iso-C17:0) ⇌ AMP + fa11coa, Iso-C17:0 CoA Isoheptadecanoyl-CoA + Diphosphate  (cytosol)
   Genes: g.31235.CDS.233 or g.31235.CDS.690 or g.31235.CDS.3056
   MetaNetX MNXR27606

111. 3-hydroxyacyl-CoA dehydrogenase (acetoacetyl-CoA) (HACD1), EC 1.1.1.35
   Acetoacetyl-CoA + H+ + NADH ⇌ (S)-3-hydroxybutanoyl-CoA(4-) + NAD+  (cytosol)
   Genes: ((g.31235.CDS.2025 or g.31235.CDS.856 or g.31235.CDS.617) and g.31235.CDS.617) or (g.31235.CDS.617 or g.31235.CDS.856 or g.31235.CDS.2025)
   MetaNetX MNXR2899

112. 3-hydroxyacyl-CoA dehydratase (3-hydroxybutanoyl-CoA) (ECOAH1), EC 4.2.1.17
   (S)-3-hydroxybutanoyl-CoA(4-) ⇌ crotonoyl-CoA(4-) + H2O  (cytosol)
   Genes: g.31235.CDS.3298 or g.31235.CDS.856 or g.31235.CDS.1599 or g.31235.CDS.2035 or g.31235.CDS.3291
   MetaNetX MNXR1863

113. 3-hydroxyacyl-CoA dehydrogenase (3-oxohexanoyl-CoA) (HACD2), EC 1.1.1.35
   3-Oxohexanoyl-CoA + H+ + NADH ⇌ (S)-3-Hydroxyhexanoyl-CoA + NAD+  (cytosol)
   Genes: (g.31235.CDS.617 and (g.31235.CDS.2025 or g.31235.CDS.856 or g.31235.CDS.617)) or (g.31235.CDS.617 or g.31235.CDS.2025 or g.31235.CDS.856)
   MetaNetX MNXR2901

114. 3-hydroxyacyl-CoA dehydrogenase (3-oxooctanoyl-CoA) (HACD3), EC 1.1.1.35
   3-Oxooctanoyl-CoA + H+ + NADH ⇌ (S)-3-Hydroxyoctanoyl-CoA + NAD+  (cytosol)
   Genes: (g.31235.CDS.617 and (g.31235.CDS.856 or g.31235.CDS.2025 or g.31235.CDS.617)) or (g.31235.CDS.856 or g.31235.CDS.2025 or g.31235.CDS.617)
   MetaNetX MNXR2902

115. 3-hydroxyacyl-CoA dehydratase (3-hydroxyoctanoyl-CoA) (ECOAH3), EC 4.2.1.17
   (S)-3-Hydroxyoctanoyl-CoA ⇌ H2O + trans-Oct-2-enoyl-CoA  (cytosol)
   Genes: g.31235.CDS.3298 or g.31235.CDS.1599 or g.31235.CDS.856 or g.31235.CDS.3291 or g.31235.CDS.2035
   MetaNetX MNXR1867

116. acyl-CoA dehydrogenase (octanoyl-CoA), reversed (ACOAD3rev), EC 1.3.8.7, 1.3.8.8
   H+ + NADH + trans-Oct-2-enoyl-CoA → NAD+ + Octanoyl-CoA (n-C8:0CoA)  (cytosol)
   Genes: g.31235.CDS.2466 or g.31235.CDS.2896 or g.31235.CDS.2384 or g.31235.CDS.613 or g.31235.CDS.55 or g.31235.CDS.3200
   MetaNetX MNXR415

117. 3-hydroxyacyl-CoA dehydrogenase (3-oxodecanoyl-CoA) (HACD4), EC 1.1.1.35
   3-Oxodecanoyl-CoA + H+ + NADH ⇌ (S)-3-Hydroxydecanoyl-CoA + NAD+  (cytosol)
   Genes: ((g.31235.CDS.2025 or g.31235.CDS.856 or g.31235.CDS.617) and g.31235.CDS.617) or (g.31235.CDS.856 or g.31235.CDS.2025 or g.31235.CDS.617)
   MetaNetX MNXR2903

118. 3-hydroxyacyl-CoA dehydratase (3-hydroxydecanoyl-CoA) (ECOAH4), EC 4.2.1.17
   (S)-3-Hydroxydecanoyl-CoA ⇌ trans-Dec-2-enoyl-CoA + H2O  (cytosol)
   Genes: g.31235.CDS.3291 or g.31235.CDS.2035 or g.31235.CDS.3298 or g.31235.CDS.1599 or g.31235.CDS.856
   MetaNetX MNXR1868

119. acyl-CoA dehydrogenase (decanoyl-CoA), reversed (ACOAD4rev), EC 1.3.8.7, 1.3.8.8
   trans-Dec-2-enoyl-CoA + H+ + NADH → Decanoyl-CoA (n-C10:0CoA) + NAD+  (cytosol)
   Genes: g.31235.CDS.2384 or g.31235.CDS.3200 or g.31235.CDS.55 or g.31235.CDS.613 or g.31235.CDS.2466 or g.31235.CDS.2896
   MetaNetX MNXR417

120. 3-hydroxyacyl-CoA dehydrogenase (3-oxododecanoyl-CoA) (HACD5), EC 1.1.1.35
   3-Oxododecanoyl-CoA + H+ + NADH ⇌ (S)-3-Hydroxydodecanoyl-CoA + NAD+  (cytosol)
   Genes: (g.31235.CDS.617 and (g.31235.CDS.856 or g.31235.CDS.2025 or g.31235.CDS.617)) or (g.31235.CDS.617 or g.31235.CDS.2025 or g.31235.CDS.856)
   MetaNetX MNXR2904

121. 3-hydroxyacyl-CoA dehydratase (3-hydroxydodecanoyl-CoA) (ECOAH5), EC 4.2.1.17
   (S)-3-Hydroxydodecanoyl-CoA ⇌ trans-Dodec-2-enoyl-CoA + H2O  (cytosol)
   Genes: g.31235.CDS.2035 or g.31235.CDS.3291 or g.31235.CDS.856 or g.31235.CDS.1599 or g.31235.CDS.3298
   MetaNetX MNXR1869

122. acyl-CoA dehydrogenase (dodecanoyl-CoA), reversed (ACOAD5rev), EC 1.3.8.7, 1.3.8.8
   trans-Dodec-2-enoyl-CoA + H+ + NADH → Dodecanoyl-CoA (n-C12:0CoA) + NAD+  (cytosol)
   Genes: g.31235.CDS.613 or g.31235.CDS.55 or g.31235.CDS.3200 or g.31235.CDS.2384 or g.31235.CDS.2896 or g.31235.CDS.2466
   MetaNetX MNXR419

123. 3-hydroxyacyl-CoA dehydrogenase (3-oxotetradecanoyl-CoA) (HACD6), EC 1.1.1.35
   3-Oxotetradecanoyl-CoA + H+ + NADH ⇌ (S)-3-Hydroxytetradecanoyl-CoA + NAD+  (cytosol)
   Genes: (g.31235.CDS.617 and (g.31235.CDS.617 or g.31235.CDS.2025 or g.31235.CDS.856)) or (g.31235.CDS.617 or g.31235.CDS.2025 or g.31235.CDS.856)
   MetaNetX MNXR2905

124. 3-hydroxyacyl-CoA dehydratase (3-hydroxytetradecanoyl-CoA) (ECOAH6), EC 4.2.1.17
   (S)-3-Hydroxytetradecanoyl-CoA ⇌ H2O + trans-Tetradec-2-enoyl-CoA  (cytosol)
   Genes: g.31235.CDS.3298 or g.31235.CDS.1599 or g.31235.CDS.856 or g.31235.CDS.3291 or g.31235.CDS.2035
   MetaNetX MNXR1870

125. acyl-CoA dehydrogenase (tetradecanoyl-CoA), reversed (ACOAD6rev), EC 1.3.8.7, 1.3.8.8
   H+ + NADH + trans-Tetradec-2-enoyl-CoA → NAD+ + Tetradecanoyl-CoA (n-C14:0CoA)  (cytosol)
   Genes: g.31235.CDS.3200 or g.31235.CDS.55 or g.31235.CDS.613 or g.31235.CDS.2384 or g.31235.CDS.2896 or g.31235.CDS.2466
   MetaNetX MNXR421

126. 3-hydroxyacyl-CoA dehydrogenase (3-oxohexadecanoyl-CoA) (HACD7), EC 1.1.1.35
   3-oxopalmitoyl-CoA(4-) + H+ + NADH ⇌ (S)-3-Hydroxyhexadecanoyl-CoA + NAD+  (cytosol)
   Genes: (g.31235.CDS.617 and (g.31235.CDS.617 or g.31235.CDS.856 or g.31235.CDS.2025)) or (g.31235.CDS.617 or g.31235.CDS.2025 or g.31235.CDS.856)
   MetaNetX MNXR2906

127. 3-hydroxyacyl-CoA dehydratase (3-hydroxyhexadecanoyl-CoA) (ECOAH7), EC 4.2.1.17
   (S)-3-Hydroxyhexadecanoyl-CoA ⇌ H2O + trans-Hexadec-2-enoyl-CoA  (cytosol)
   Genes: g.31235.CDS.856 or g.31235.CDS.1599 or g.31235.CDS.3298 or g.31235.CDS.2035 or g.31235.CDS.3291
   MetaNetX MNXR1871

128. acyl-CoA dehydrogenase (hexadecanoyl-CoA), irreversible (ACOAD7i), EC 1.3.8.7, 1.3.8.8
   H+ + trans-Hexadec-2-enoyl-CoA + NADH → NAD+ + Palmitoyl-CoA (n-C16:0CoA)  (cytosol)
   Genes: g.31235.CDS.613 or g.31235.CDS.55 or g.31235.CDS.3200 or g.31235.CDS.2384 or g.31235.CDS.2896 or g.31235.CDS.2466
   MetaNetX MNXR423

129. 3-hydroxyadipyl-CoA dehydrogenase (NADH) (HADPCOADH3), EC 1.1.1.35
   (3S)-3-Hydroxyadipyl-CoA + NAD+ → H+ + NADH + 3-Oxoadipyl-CoA  (cytosol)
   Genes: ((g.31235.CDS.856 or g.31235.CDS.2025 or g.31235.CDS.617) and g.31235.CDS.617) or (g.31235.CDS.617 or g.31235.CDS.856 or g.31235.CDS.2025)
   MetaNetX MNXR60328

130. Palmitoyl Coenzyme A Hydrolase (RE0577C)
   arachidyl coenzyme A + H2O ⇌ arachidate + CoA + H+  (cytosol)
   Genes: g.31235.CDS.1750
   MetaNetX MNXR103462

Genes: g.31235.CDS.3111, g.31235.CDS.1529, g.31235.CDS.899, g.31235.CDS.1255, g.31235.CDS.1137, g.31235.CDS.2822, g.31235.CDS.2301, g.31235.CDS.2235, g.31235.CDS.2466, g.31235.CDS.2896, g.31235.CDS.2384, g.31235.CDS.613, g.31235.CDS.55, g.31235.CDS.3200, g.31235.CDS.3005, g.31235.CDS.3298, g.31235.CDS.856, g.31235.CDS.1599, g.31235.CDS.2035, g.31235.CDS.3291, g.31235.CDS.617, g.31235.CDS.690, g.31235.CDS.3056, g.31235.CDS.233, g.31235.CDS.2025, g.31235.CDS.1750